One subsystem of MAG4 (Sahak212/metabolic_models), a genome-scale metabolic model of an organism or community that the file does not name: 5 reactions and 3 genes.

- 2-Oxoglutarate + L-Tryptophan <=> L-Glutamate + Indolepyruvate in the cytosol. L-Tryptophan:2-oxoglutarate aminotransferase (EC 2.6.1.1, 2.6.1.57, 2.6.1.27), encoded by contig_4_66161_64986 or contig_4_1493934_1492810.
- 2-Oxoglutarate + 5-Hydroxy-L-tryptophan <=> L-Glutamate + 5-Hydroxyindolepyruvate in the cytosol. 5-Hydroxy-L-tryptophan:2-oxoglutarate aminotransferase (EC 2.6.1.1, 2.6.1.57, 2.6.1.27), encoded by contig_4_66161_64986 or contig_4_1493934_1492810.
- (E)-Cinnamate + ETF-Reduced => H+ + ETF-Oxidized + Phenylpropanoate in the cytosol. 3-(aryl)acrylate reductase (EC 1.3.8.15), encoded by contig_3_330434_331558.
- ETF-Reduced + (2E)-3-(1H-indol-3-yl)prop-2-enoate => H+ + ETF-Oxidized + 3-(1H-indol-3-yl)propanoate in the cytosol. 3-(aryl)acrylate reductase (EC 1.3.8.15), encoded by contig_3_330434_331558.
- 4-Coumarate + ETF-Reduced => H+ + ETF-Oxidized + Phloretate in the cytosol. 3-(aryl)acrylate reductase (EC 1.3.8.15), encoded by contig_3_330434_331558.

Genes: contig_4_66161_64986, contig_4_1493934_1492810, contig_3_330434_331558

Subsystem: L-tyrosine degradation V (Stickland reaction)